AGORA2 Staphylococcus aureus O11: CoA synthesis
Organism: Staphylococcus aureus O11
11 reactions and 10 genes.

- apoprotein + CoA => acyl carrier protein + H+ + adenosine 3,5-bismonophosphate(4-) in the cytosol. acyl-carrier protein synthase (EC 2.7.8.7), encoded by SaO11_01881.
- 3-methyl-2-oxobutanoate + H2O + 5,10-Methylenetetrahydrofolate => 2-Dehydropantoate + 5,6,7,8-Tetrahydrofolate in the cytosol. 3-methyl-2-oxobutanoate hydroxymethyltransferase (EC 2.1.2.11), encoded by 948561.3.580.peg.
- 2-Dehydropantoate + H+ + NADPH => NADP+ + (R)-Pantoate in the cytosol. 2-dehydropantoate 2-reductase (EC 1.1.1.169), encoded by 948561.3.1496.peg or 948561.3.579.peg.
- beta-alanine + ATP + (R)-Pantoate => AMP + H+ + (R)-Pantothenate + Diphosphate in the cytosol. pantothenate synthase (EC 6.3.2.1), encoded by 948561.3.581.peg.
- ATP + (R)-Pantothenate => D-4-Phosphopantothenate + ADP + H+ in the cytosol. Pantothenate Kinase (EC 2.7.1.33), encoded by 948561.3.1736_8.peg.
- D-4-Phosphopantothenate + ATP + L-cysteine => N-((R)-4-Phosphopantothenoyl)-L-cysteine + AMP + H+ + Diphosphate in the cytosol. Phosphopantothenate-Cysteine Ligase (EC 6.3.2.-, 6.3.2.5), encoded by SaO11_01095.
- N-((R)-4-Phosphopantothenoyl)-L-cysteine + H+ => CO2 + Pantetheine 4-phosphate in the cytosol. Phosphopantothenoylcysteine Decarboxylase (EC 4.1.1.36), encoded by 948561.3.50.peg.
- ATP + H+ + Pantetheine 4-phosphate => Dephospho-CoA + Diphosphate in the cytosol. Phosphopantetheine Adenylyltransferase (Ec 2.7.7.3), encoded by 948561.3.506_15.peg.
- ATP + Dephospho-CoA => ADP + CoA + H+ in the cytosol. Dephospho Coenzyme A Kinase (EC 2.7.1.24), encoded by 948561.3.400_12.peg.
- ATP + pantetheine <=> ADP + H+ + Pantetheine 4-phosphate in the cytosol. ATP:Pantothenate 4-Phosphotransferase (EC 2.7.1.33), encoded by 948561.3.1736_8.peg.
- D-4-Phosphopantothenate + CTP + L-cysteine => N-((R)-4-Phosphopantothenoyl)-L-cysteine + CMP + H+ + Diphosphate in the cytosol. (R)-4-Phosphopantothenate:L-Cysteine Ligase Ec:6.3.2.5, encoded by 948561.3.50.peg.

Genes: SaO11_01881, 948561.3.400_12.peg, 948561.3.1496.peg, 948561.3.579.peg, 948561.3.580.peg, 948561.3.581.peg, 948561.3.1736_8.peg, 948561.3.50.peg, SaO11_01095, 948561.3.506_15.peg